Phospholipid metabolism in an organism or community that the file does not name
Subsystem of A. oryzae genome-scale model (opencobra/cobratoolbox), a genome-scale metabolic model of an organism or community that the file does not name. It holds 62 reactions and 45 genes.

1. Diacylglycerol pyrophosphate phosphatase (r1504), EC 3.1.3.-, 3.1.3.4
   diacylglycerol pyrophosphate → phosphatidate_C5H7O8PR2 + phosphate_H3O4P  (cytosol)
   Genes: AO090023000308

2. Diacylglycerol pyrophosphate phosphatase (r1500), EC 3.1.3.-, 3.1.3.4
   phosphatidate_C5H7O8PR2 → diglycerides_C5H6O5R2 + phosphate_H3O4P  (cytosol)
   Genes: AO090023000308

3. Ethanolaminephosphotransferase. (r1509), EC 2.7.8.1
   CDP-ethanolamine_C11H20N4O11P2 + diglycerides_C5H6O5R2 ⇌ CMP_C9H14N3O8P + phosphatidylethanolamines_C7H12NO8PR2  (cytosol)
   Genes: AO090020000334

4. Phosphatidylserine synthase (r1517), EC 2.7.8.8
   CDP-diacylglycerols_C14H19N3O15P2R2 + L-serine_C3H7NO3 ⇌ CMP_C9H14N3O8P + phosphatidylserine_C8H12NO10PR2  (cytosol)
   Genes: AO090009000203

5. Phosphatidylserine decarboxylase (r1521), EC 4.1.1.65
   phosphatidylserine_C8H12NO10PR2 → CO2_CO2 + phosphatidylethanolamines_C7H12NO8PR2  (cytosol)
   Genes: AO090005001124

6. Phospholipase A (r1541), EC 3.1.1.4, 3.1.1.32
   phosphatidylethanolamines_C7H12NO8PR2 + acyl-carrier protein_HSR → L-lysophosphatidylethanolamine + acyl-[acp] (for phospholipids)  (cytosol)
   Genes: AO090012000277

7. Glycerol-3-phosphate acyltransferase (r1496), EC 2.3.1.15
   sn-glycerol 3-phosphate_C3H9O6P + acyl-[acp] (for phospholipids) → 1-acyl-sn-glycerol 3-phosphate_C4H8O7PR + acyl-carrier protein_HSR  (cytosol)
   Genes: AO090003001084

8. Phospholipase A (r1540), EC 3.1.1.4, 3.1.1.32
   phosphatidylcholines_C10H19NO8PR2 + acyl-carrier protein_HSR → lysophosphatidylcholine_C10H22NO7P + acyl-[acp] (for phospholipids)  (cytosol)
   Genes: AO090012000277

9. Glycerol-3-phosphate acyltransferase (r1497), EC 2.3.1.15
   sn-glycerol 3-phosphate_C3H9O6P + acyl-[acp] (for phospholipids) → 1-acyl-sn-glycerol 3-phosphate_C4H8O7PR + acyl-carrier protein_HSR  (cytosol)
   Genes: AO090701000835

10. 1-acylglycerol-3-phosphate acyltransferase (r1512), EC 2.3.1.51
   1-acyl-sn-glycerol 3-phosphate_C4H8O7PR + acyl-[acp] (for phospholipids) → phosphatidate_C5H7O8PR2 + acyl-carrier protein_HSR  (cytosol)
   Genes: AO090011000843

11. Diacylglycerol pyrophosphate phosphatase (r1501), EC 3.1.3.-, 3.1.3.4
   phosphatidate_C5H7O8PR2 → diglycerides_C5H6O5R2 + phosphate_H3O4P  (cytosol)
   Genes: AO090012000871

12. Ethanolaminephosphotransferase. (r1510), EC 2.7.8.2
   CDP-choline_C14H26N4O11P2 + diglycerides_C5H6O5R2 → CMP_C9H14N3O8P + phosphatidylcholines_C10H19NO8PR2  (cytosol)
   Genes: AO090020000334

13. Phospholipase D (r1542), EC 3.1.4.4
   H2O_H2O + phosphatidylcholines_C10H19NO8PR2 → choline_C5H14NO + phosphatidate_C5H7O8PR2  (cytosol)
   Genes: AO090005000433

14. Diacylglycerol pyrophosphate phosphatase (r1502), EC 3.1.3.-, 3.1.3.4
   phosphatidate_C5H7O8PR2 → diglycerides_C5H6O5R2 + phosphate_H3O4P  (cytosol)
   Genes: AO090103000232

15. Diacylglycerol cholinephosphotransferase (r1511), EC 2.7.8.2
   CDP-choline_C14H26N4O11P2 + diglycerides_C5H6O5R2 → CMP_C9H14N3O8P + phosphatidylcholines_C10H19NO8PR2  (cytosol)
   Genes: AO090005000648

16. Phospholipase D (r1543), EC 3.1.4.4
   H2O_H2O + phosphatidylcholines_C10H19NO8PR2 → choline_C5H14NO + phosphatidate_C5H7O8PR2  (cytosol)
   Genes: AO090102000204

17. Diacylglycerol pyrophosphate phosphatase (r1503), EC 3.1.3.-, 3.1.3.4
   phosphatidate_C5H7O8PR2 → diglycerides_C5H6O5R2 + phosphate_H3O4P  (cytosol)
   Genes: AO090023000635

18. Phosphatidate cytidylyltransferase (r1513), EC 2.7.7.41
   CTP_C9H16N3O14P3 + phosphatidate_C5H7O8PR2 ⇌ CDP-diacylglycerols_C14H19N3O15P2R2 + diphosphate_H4O7P2  (cytosol)
   Genes: AO090012000953

19. Phosphatidate cytidylyltransferase (r1514), EC 2.7.7.41
   CTP_C9H16N3O14P3 + phosphatidate_C5H7O8PR2 ⇌ CDP-diacylglycerols_C14H19N3O15P2R2 + diphosphate_H4O7P2  (cytosol)
   Genes: AO090023000648

20. Phosphatidylinositol synthase (r1519), EC 2.7.8.11
   CDP-diacylglycerols_C14H19N3O15P2R2 + myo-inositol_C6H12O6 → CMP_C9H14N3O8P + 1-phosphatidyl-1D-myo-inositols_C11H17O13PR2  (cytosol)
   Genes: AO090003001013

21. Phosphatidylinositol 3-kinase (r1528), EC 2.7.1.137
   ATP_C10H16N5O13P3 + 1-phosphatidyl-1D-myo-inositols_C11H17O13PR2 → ADP_C10H15N5O10P2 + 1-phosphatidyl-1D-myo-inositol 3-phosphates_C11H18O16P2R2  (cytosol)
   Genes: AO090011000608

22. Phosphatidylinositol-3,4,5-trisphosphate 3-phosphatase (r1532), EC 3.1.3.67
   H2O_H2O + 1-phosphatidyl-1D-myo-inositol 3-phosphates_C11H18O16P2R2 → 1-phosphatidyl-1D-myo-inositol 4,5-bisphosphates_C11H19O19P3R2 + phosphate_H3O4P  (cytosol)
   Genes: ZY006430

23. Phosphoinositide phospholipase C (r1536), EC 3.1.4.11
   1-phosphatidyl-1D-myo-inositol 4,5-bisphosphates_C11H19O19P3R2 → diglycerides_C5H6O5R2 + 1D-myo-inositol 1,4,5-trisphosphate_C6H15O15P3  (cytosol)
   Genes: AO090012000557

24. Phosphoinositide phospholipase C (r1537), EC 3.1.4.11
   1-phosphatidyl-1D-myo-inositol 4,5-bisphosphates_C11H19O19P3R2 → diglycerides_C5H6O5R2 + 1D-myo-inositol 1,4,5-trisphosphate_C6H15O15P3  (cytosol)
   Genes: AO090005001493

25. Phosphoinositide phospholipase C (r1538), EC 3.1.4.11
   1-phosphatidyl-1D-myo-inositol 4,5-bisphosphates_C11H19O19P3R2 → diglycerides_C5H6O5R2 + 1D-myo-inositol 1,4,5-trisphosphate_C6H15O15P3  (cytosol)
   Genes: AO090005001492

26. Phosphoinositide phospholipase C (r1539), EC 3.1.4.11
   1-phosphatidyl-1D-myo-inositol 4,5-bisphosphates_C11H19O19P3R2 → diglycerides_C5H6O5R2 + 1D-myo-inositol 1,4,5-trisphosphate_C6H15O15P3  (cytosol)
   Genes: AO090003000530

27. Phosphatidylinositol 3-kinase (r1529), EC 2.7.1.137
   ATP_C10H16N5O13P3 + 1-phosphatidyl-1D-myo-inositols_C11H17O13PR2 → ADP_C10H15N5O10P2 + 1-phosphatidyl-1D-myo-inositol 3-phosphates_C11H18O16P2R2  (cytosol)
   Genes: AO090120000393

28. Phosphatidylinositol 3-kinase (r1530), EC 2.7.1.137
   ATP_C10H16N5O13P3 + 1-phosphatidyl-1D-myo-inositols_C11H17O13PR2 → ADP_C10H15N5O10P2 + 1-phosphatidyl-1D-myo-inositol 3-phosphates_C11H18O16P2R2  (cytosol)
   Genes: AO090206000006

29. Phosphatidylinositol 3-kinase (r1531), EC 2.7.1.137
   ATP_C10H16N5O13P3 + 1-phosphatidyl-1D-myo-inositols_C11H17O13PR2 → ADP_C10H15N5O10P2 + 1-phosphatidyl-1D-myo-inositol 3-phosphates_C11H18O16P2R2  (cytosol)
   Genes: AO090020000426

30. Phosphatidylinositol 4-kinase (r1533), EC 2.7.1.67
   ATP_C10H16N5O13P3 + 1-phosphatidyl-1D-myo-inositols_C11H17O13PR2 → ADP_C10H15N5O10P2 + 1-phosphatidyl-1D-myo-inositol 4-phosphates_C11H18O16P2R2  (cytosol)
   Genes: AO090026000314

31. Phosphatidylinositol-4-phosphate 5-kinase (r1535), EC 2.7.1.68
   ATP_C10H16N5O13P3 + 1-phosphatidyl-1D-myo-inositol 4-phosphates_C11H18O16P2R2 → ADP_C10H15N5O10P2 + 1-phosphatidyl-1D-myo-inositol 4,5-bisphosphates_C11H19O19P3R2  (cytosol)
   Genes: AO090020000081

32. Phosphatidylinositol 4-kinase (r1534), EC 2.7.1.67
   ATP_C10H16N5O13P3 + 1-phosphatidyl-1D-myo-inositols_C11H17O13PR2 → ADP_C10H15N5O10P2 + 1-phosphatidyl-1D-myo-inositol 4-phosphates_C11H18O16P2R2  (cytosol)
   Genes: AO090026000840

33. Phosphatidylinositol synthase (r1520), EC 2.7.8.11
   CDP-diacylglycerols_C14H19N3O15P2R2 + myo-inositol_C6H12O6 → CMP_C9H14N3O8P + 1-phosphatidyl-1D-myo-inositols_C11H17O13PR2  (cytosol)
   Genes: AO090005001121

34. Spontaneous conversion (r1557)
   ammonium hydroxide + phosphatidate_C5H7O8PR2 → H2O_H2O + phosphatidylamine  (cytosol)

35. Phospholipase D (r1544), EC 3.1.4.4
   H2O_H2O + phosphatidylcholines_C10H19NO8PR2 → choline_C5H14NO + phosphatidate_C5H7O8PR2  (cytosol)
   Genes: AO090020000034

36. Phospholipase D (r1545), EC 3.1.4.4
   H2O_H2O + phosphatidylcholines_C10H19NO8PR2 → choline_C5H14NO + phosphatidate_C5H7O8PR2  (cytosol)
   Genes: ZY111104

37. Lysophospholipase (r1546), EC 3.1.1.5
   H2O_H2O + lysophosphatidylcholine_C10H22NO7P → monocarboxylic acid anion_CO2R + Glycerophosphocholine_C8H21NO6P  (cytosol)
   Genes: AO090012000680

38. Lysophospholipase (r1547), EC 3.1.1.5
   H2O_H2O + lysophosphatidylcholine_C10H22NO7P → monocarboxylic acid anion_CO2R + Glycerophosphocholine_C8H21NO6P  (cytosol)
   Genes: AO090023000685

39. Lysophospholipase (r1548), EC 3.1.1.5
   H2O_H2O + lysophosphatidylcholine_C10H22NO7P → monocarboxylic acid anion_CO2R + Glycerophosphocholine_C8H21NO6P  (cytosol)
   Genes: AO090120000172

40. Lysophospholipase (r1549), EC 3.1.1.5
   H2O_H2O + lysophosphatidylcholine_C10H22NO7P → monocarboxylic acid anion_CO2R + Glycerophosphocholine_C8H21NO6P  (cytosol)
   Genes: AO090701000473

41. Lysophospholipase (r1550), EC 3.1.1.5
   H2O_H2O + lysophosphatidylcholine_C10H22NO7P → monocarboxylic acid anion_CO2R + Glycerophosphocholine_C8H21NO6P  (cytosol)
   Genes: AO090701000473

42. Lysophospholipase (r1551), EC 3.1.1.5
   H2O_H2O + lysophosphatidylcholine_C10H22NO7P → monocarboxylic acid anion_CO2R + Glycerophosphocholine_C8H21NO6P  (cytosol)
   Genes: AO090012000680

43. Lysophospholipase (r1552), EC 3.1.1.5
   H2O_H2O + lysophosphatidylcholine_C10H22NO7P → monocarboxylic acid anion_CO2R + Glycerophosphocholine_C8H21NO6P  (cytosol)
   Genes: AO090023000685

44. Lysophospholipase (r1553), EC 3.1.1.5
   H2O_H2O + lysophosphatidylcholine_C10H22NO7P → monocarboxylic acid anion_CO2R + Glycerophosphocholine_C8H21NO6P  (cytosol)
   Genes: AO090102000492

45. Glycerol-3-phosphate acyltransferase (r1498), EC 2.3.1.15
   glycerone phosphate_C3H7O6P + acyl-[acp] (for phospholipids) → acylglycerone phosphates + acyl-carrier protein_HSR  (cytosol)
   Genes: AO090003001084

46. Acylglycerone-phosphate reductase (r1526), EC 1.1.1.101
   acylglycerone phosphates + NADPH_C21H30N7O17P3 → 1-acyl-sn-glycerol 3-phosphate_C4H8O7PR + NADP(+)_C21H28N7O17P3  (cytosol)
   Genes: AO090012000690

47. Acylglycerone-phosphate reductase (r1527), EC 1.1.1.101
   acylglycerone phosphates + NADPH_C21H30N7O17P3 → 1-acyl-sn-glycerol 3-phosphate_C4H8O7PR + NADP(+)_C21H28N7O17P3  (cytosol)
   Genes: AO090001000150

48. Glycerol-3-phosphate acyltransferase (r1499), EC 2.3.1.15
   glycerone phosphate_C3H7O6P + acyl-[acp] (for phospholipids) → acylglycerone phosphates + acyl-carrier protein_HSR  (cytosol)
   Genes: AO090701000835

49. Phosphatidylethanolamine N-methyltransferase (r1554), EC 2.1.1.17
   phosphatidylethanolamines_C7H12NO8PR2 + S-adenosyl-L-methionine_C15H22N6O5S → phosphatidyl-N-methylethanolamines_C8H14NO8PR2 + S-adenosyl-L-homocysteine_C14H20N6O5S  (cytosol)
   Genes: AO090012000204

50. Phospholipid methyltransferase (r1555), EC 2.1.1.71
   phosphatidyl-N-methylethanolamines_C8H14NO8PR2 + S-adenosyl-L-methionine_C15H22N6O5S → phosphatidyl-N-dimethylethanolamine_C9H16NO8PR2 + S-adenosyl-L-homocysteine_C14H20N6O5S  (cytosol)
   Genes: AO090005001620

51. Phospholipid methyltransferase (r1556), EC 2.1.1.71
   phosphatidyl-N-dimethylethanolamine_C9H16NO8PR2 + S-adenosyl-L-methionine_C15H22N6O5S → phosphatidylcholines_C10H19NO8PR2 + S-adenosyl-L-homocysteine_C14H20N6O5S  (cytosol)
   Genes: AO090005001620

52. Phosphatidylserine decarboxylase (r1522), EC 4.1.1.65
   phosphatidylserine_C8H12NO10PR2 → CO2_CO2 + phosphatidylethanolamines_C7H12NO8PR2  (cytosol)
   Genes: AO090012000733

53. Phosphatidylserine decarboxylase (r1525), EC 4.1.1.65
   phosphatidylserine_C8H12NO10PR2 → CO2_CO2 + phosphatidylethanolamines_C7H12NO8PR2  (cytosol)
   Genes: ZY110723

54. Diacylglycerol pyrophosphate phosphatase (r1505), EC 3.1.3.-, 3.1.3.4
   diacylglycerol pyrophosphate → phosphatidate_C5H7O8PR2 + phosphate_H3O4P  (cytosol)
   Genes: AO090023000635

55. Phosphatidylglycerol phosphate phosphatase (r1506), EC 3.1.3.27
   phosphatidylglycerophosphate_C8H14O13P2R2 → phosphatidylglycerol_C8H13O10PR2 + phosphate_H3O4P  (mitochondria)

56. Phosphatidate cytidylyltransferase (r1515), EC 2.7.7.41
   CTP_C9H16N3O14P3 + phosphatidate_C5H7O8PR2 ⇌ CDP-diacylglycerols_C14H19N3O15P2R2 + diphosphate_H4O7P2  (mitochondria)
   Genes: AO090012000953

57. CDP-diacylglycerol-glycerol-3-phosphate 3-phosphatidyltransferase (r1507), EC 2.7.8.5
   CDP-diacylglycerols_C14H19N3O15P2R2 + sn-glycerol 3-phosphate_C3H9O6P → cardiolipin_C13H18O17P2R4 + CMP_C9H14N3O8P  (mitochondria)
   Genes: AO090701000187

58. Phosphatidylserine synthase (r1518), EC 2.7.8.8
   CDP-diacylglycerols_C14H19N3O15P2R2 + L-serine_C3H7NO3 ⇌ CMP_C9H14N3O8P + phosphatidylserine_C8H12NO10PR2  (mitochondria)
   Genes: AO090009000203

59. Phosphatidylserine decarboxylase (r1523), EC 4.1.1.65
   phosphatidylserine_C8H12NO10PR2 → CO2_CO2 + phosphatidylethanolamines_C7H12NO8PR2  (mitochondria)
   Genes: AO090005001124

60. Phosphatidylserine decarboxylase (r1524), EC 4.1.1.65
   phosphatidylserine_C8H12NO10PR2 → CO2_CO2 + phosphatidylethanolamines_C7H12NO8PR2  (mitochondria)
   Genes: AO090012000733

61. CDP-diacylglycerol-glycerol-3-phosphate 3-phosphatidyltransferase (r1508), EC 2.7.8.5
   CDP-diacylglycerols_C14H19N3O15P2R2 + sn-glycerol 3-phosphate_C3H9O6P → cardiolipin_C13H18O17P2R4 + CMP_C9H14N3O8P  (mitochondria)
   Genes: ZY135516

62. Phosphatidate cytidylyltransferase (r1516), EC 2.7.7.41
   CTP_C9H16N3O14P3 + phosphatidate_C5H7O8PR2 ⇌ CDP-diacylglycerols_C14H19N3O15P2R2 + diphosphate_H4O7P2  (mitochondria)
   Genes: AO090023000648

Genes: AO090003001084, AO090701000835, AO090023000308, AO090012000871, AO090103000232, AO090023000635, AO090701000187, ZY135516, AO090020000334, AO090005000648, AO090011000843, AO090012000953, AO090023000648, AO090009000203, AO090003001013, AO090005001121, AO090005001124, AO090012000733, ZY110723, AO090012000690, AO090001000150, AO090011000608, AO090120000393, AO090206000006, AO090020000426, ZY006430, AO090026000314, AO090026000840, AO090020000081, AO090012000557, AO090005001493, AO090005001492, AO090003000530, AO090012000277, AO090005000433, AO090102000204, AO090020000034, ZY111104, AO090012000680, AO090023000685, AO090120000172, AO090701000473, AO090102000492, AO090012000204, AO090005001620